Methylglyoxal Metabolism in an organism or community that the file does not name
Subsystem of lane121s003962_megahit (franciscozorrilla/soil_auxo), a genome-scale metabolic model of an organism or community that the file does not name. It holds 5 reactions and 9 genes.
The model file names no subsystems; reactions are grouped by the subsystem or pathway that their identifiers have in BiGG, VMH, KEGG or MetaCyc, so a group may be only a fragment of its pathway.

- Aminoacetone + H2O + O2 → Hydrogen peroxide + Methylglyoxal + Ammonium in the cytosol. Aminoacetone:oxygen oxidoreductase(deaminating)(flavin-containing) (EC 1.4.3.21, 1.4.3.4, 1.4.3.6), no gene assigned.
- H+ + Methylglyoxal + NADPH → Acetol cytosol + NADP+ in the cytosol. Aldose reductase (methylglyoxal) (EC 1.1.1.-), encoded by k141_102_flag_1_multi_6_0000_len_4166_6 or k141_126_flag_1_multi_6_0000_len_3781_2 or k141_1418_flag_1_multi_6_0000_len_7929_2 or k141_1624_flag_1_multi_4_9596_len_7522_11 or k141_345_flag_1_multi_5_0000_len_5052_6 or k141_571_flag_1_multi_5_0000_len_1134_1.
- Reduced glutathione + Methylglyoxal → (R)-S-Lactoylglutathione in the cytosol. Lactoylglutathione lyase (EC 4.4.1.5), encoded by k141_1265_flag_1_multi_4_0000_len_1231_2.
- H2O + (R)-S-Lactoylglutathione → Reduced glutathione + H+ + D-Lactate in the cytosol. Hydroxyacylglutathione hydrolase (EC 3.1.2.6), encoded by k141_652_flag_1_multi_5_0000_len_1713_3.
- Dihydroxyacetone phosphate → Methylglyoxal + Phosphate in the cytosol. Methylglyoxal synthase (EC 4.2.3.3), encoded by k141_63_flag_1_multi_6_0000_len_9518_5 (can also be spontaneous).